One subsystem of NT5072 (franciscozorrilla/melanie_screen_GEMs), a genome-scale metabolic model of an organism or community that the file does not name: 6 reactions and 3 genes.
The model file names no subsystems; reactions are grouped by the subsystem or pathway that their identifiers have in BiGG, VMH, KEGG or MetaCyc, so a group may be only a fragment of its pathway.

1. DCMP deaminase, EC 3.5.4.12
   DCMP + H+ + H2O <-> DUMP + Ammonium  (cytosol)
   Genes: NZ_JVGP01000026_1_14

2. DCTP deaminase, EC 3.5.4.13
   CTP + H+ + H2O -> Ammonium + UTP  (cytosol)

3. Pyrimidine-nucleoside phosphorylase (cytosine), EC 2.4.2.2
   Cytosine + Alpha-D-Ribose 1-phosphate -> Cytidine + Phosphate  (cytosol)
   Genes: NZ_JVGP01000013_1_68

4. ITP:cytidine 5'-phosphotransferase, EC 2.7.1.48
   Cytidine + ITP -> CMP + H+ + IDP  (cytosol)
   Genes: NZ_JVGP01000013_1_184

5. Pyruvate kinase(5), EC 2.7.1.40
   H+ + IDP + Phosphoenolpyruvate -> ITP + Pyruvate  (cytosol)

6. Uridine kinase (ITP:Uridine), EC 2.7.1.48
   ITP + Uridine -> H+ + IDP + UMP  (cytosol)
   Genes: NZ_JVGP01000013_1_184

Genes: NZ_JVGP01000026_1_14, NZ_JVGP01000013_1_184, NZ_JVGP01000013_1_68

Subsystem: Pyrimidine metabolism